Drug metabolism - other enzymes in Fannyhessea vaginae
Subsystem of 82135.15 (emmamglass/ProbioticsAndWomensHealth), a genome-scale metabolic model of Fannyhessea vaginae. It holds 7 reactions and 5 genes.
The model file names no subsystems; reactions are grouped by the subsystem or pathway that their identifiers have in BiGG, VMH, KEGG or MetaCyc, so a group may be only a fragment of its pathway.
The model names genes by KEGG entries, such as dau:Daud_2046. These are probably homologs, not this organism's own genes.

reaction | equation | compartment | EC | gene rule | PMID
rxn11749_c: 5'-deoxy-5-fluorocytidine aminohydrolase | 5'-Deoxy-5-fluorocytidine + H2O + H+ <=> Doxifluridine + NH3 | cytosol | 3.5.4.5 | dau:Daud_2046 | -
rxn11757_c: 5-fluorouridine:phosphate alpha-D-ribosyltransferase | 5-FU + Ribose 1-phosphate => 5-Fluorouridine + Phosphate | cytosol | 2.4.2.3 | glo:Glov_2578 | -
rxn11766_c: 6-Methylthiopurine 5'-Monophosphate Ribonucleotide:Diphosphate Phospho-D-Ribosyltransferase | 6-Methylmercaptopurine + PRPP <=> 6-Methylthioinosine-5'-monophosphate + PPi + H+ | cytosol | 2.4.2.8 | ols:Olsu_0092 | -
rxn11765_c: 6-Thioinosine 5'-Monophosphate:Diphosphate Phospho-D-Ribosyltransferase | Mercaptopurine + PRPP <=> 6-Thioinosine 5'-monophosphate + PPi + H+ | cytosol | 2.4.2.8 | ols:Olsu_0092 | -
rxn11768_c: 6-thioinosine 5'-monophosphate:NAD+ oxidoreductase | H2O + NAD + 6-Thioinosine 5'-monophosphate <=> 6-Thioxanthine 5'-monophosphate + NADH + H+ | cytosol | 1.1.1.205 | ols:Olsu_1037 | -
rxn11772_c: 6-Thioxanthine 5'-Monophosphate:L-Glutamine Amido-Ligase (Amp-Forming) | 6-Thioxanthine 5'-monophosphate + H2O + ATP + L-Glutamine <=> 6-Thioguanosine monophosphate + PPi + AMP + L-Glutamate + 3 H+ | cytosol | 6.3.5.2 | ols:Olsu_0201 | -
rxn11773_c: 6-Thioguanosine Monophosphate:Diphosphate Phospho-D-Ribosyltransferase | Thioguanine + PRPP <=> PPi + H+ + 6-Thioguanosine monophosphate | cytosol | 2.4.2.8 | ols:Olsu_0092 | -